Threonine and Lysine Metabolism in Granulicatella adiacens ATCC 49175
Subsystem of EMBL GEMs Granulicatella adiacens ATCC 49175, a genome-scale metabolic model of Granulicatella adiacens ATCC 49175. It holds 8 reactions and 7 genes.
The model file names no subsystems; reactions are grouped by the subsystem or pathway that their identifiers have in BiGG, VMH, KEGG or MetaCyc, so a group may be only a fragment of its pathway.

reaction | equation | compartment | EC | gene rule | PMID
ASPK: Aspartate kinase | L-Aspartate + ATP <=> 4-Phospho-L-aspartate + ADP | cytosol | 2.7.2.4 | K8O88_RS00910 [WP_005605176_1] | -
ASAD: Aspartate-semialdehyde dehydrogenase | L-Aspartate 4-semialdehyde + NADP+ + Phosphate <=> 4-Phospho-L-aspartate + H+ + NADPH | cytosol | 1.2.1.11 | K8O88_RS02660 [WP_039849207_1] | -
HSDy: Homoserine dehydrogenase (NADPH) | L-Homoserine + NADP+ <=> L-Aspartate 4-semialdehyde + H+ + NADPH | cytosol | 1.1.1.3 | WP_005606006.1 | -
HSK: Homoserine kinase | ATP + L-Homoserine => ADP + H+ + O-Phospho-L-homoserine | cytosol | 2.7.1.39 | thrB [WP_005606004_1] | -
THRS: Threonine synthase | H2O + O-Phospho-L-homoserine => Phosphate + L-Threonine | cytosol | 4.2.3.1 | thrC [WP_039849190_1] | -
SDPDS: Succinyl-diaminopimelate desuccinylase | H2O + N-Succinyl-LL-2,6-diaminoheptanedioate => LL-2,6-Diaminoheptanedioate + Succinate | cytosol | 3.5.1.18 | K8O88_RS05180 [WP_005606535_1] or pepV [WP_039848735_1] | -
SDPTA: Succinyldiaminopimelate transaminase | 2-Oxoglutarate + N-Succinyl-LL-2,6-diaminoheptanedioate <=> L-Glutamate + N-Succinyl-2-L-amino-6-oxoheptanedioate | cytosol | 2.6.1.17 | - | -
THDPS: Tetrahydrodipicolinate succinylase | H2O + Succinyl-CoA + 2,3,4,5-Tetrahydrodipicolinate => CoA + N-Succinyl-2-L-amino-6-oxoheptanedioate | cytosol | 2.3.1.117 | - | -

Genes: K8O88_RS02660, K8O88_RS00910, WP_005606006.1, thrB, K8O88_RS05180, pepV, thrC